Pathway: Biosynthesis of cofactors - Streptomyces mobaraensis (part 1 of 2)
KEGG pathway smob01240
Organism: Streptomyces mobaraensis (Prokaryotes > Bacteria > Actinomycetota > Streptomyces)
Genes are placed on KEGG's reference pathway by orthology. The organism may not use every step.
Only part of this genome's gene assignments is listed here.
Class: Pathway map

## Heme biosynthesis, plants and bacteria, glutamate => heme (module M00121, complete in this genome)
Step 1: L-Glutamate => L-Glutamyl-tRNA(Glu). tRNA(Glu) + L-Glutamate + ATP <=> L-Glutamyl-tRNA(Glu) + Diphosphate + AMP (R05578, EC 6.1.1.17). Catalysed by glutamyl-tRNA synthetase: J7W19_23265.
Step 2: L-Glutamyl-tRNA(Glu) => (S)-4-Amino-5-oxopentanoate. L-Glutamyl-tRNA(Glu) + NADPH + H+ <=> (S)-4-Amino-5-oxopentanoate + tRNA(Glu) + NADP+ (R04109, EC 1.2.1.70). Catalysed by glutamyl-tRNA reductase: J7W19_14695, J7W19_28205.
Step 3: (S)-4-Amino-5-oxopentanoate => 5-Aminolevulinate. 5-Aminolevulinate <=> (S)-4-Amino-5-oxopentanoate (R02272, EC 5.4.3.8). Catalysed by glutamate-1-semialdehyde 2,1-aminomutase: hemL (J7W19_14625).
Step 4: 5-Aminolevulinate => Porphobilinogen. 2 5-Aminolevulinate <=> Porphobilinogen + 2 H2O (R00036, EC 4.2.1.24). Catalysed by porphobilinogen synthase: hemB (J7W19_14680), hemB (J7W19_28215).
Step 5: Porphobilinogen => Hydroxymethylbilane. 4 Porphobilinogen + H2O <=> Hydroxymethylbilane + 4 Ammonia (R00084, EC 2.5.1.61). Catalysed by hydroxymethylbilane synthase: hemC (J7W19_14690), hemC (J7W19_28210).
Step 6: Hydroxymethylbilane => Uroporphyrinogen III. Hydroxymethylbilane <=> Uroporphyrinogen III + H2O (R03165, EC 4.2.1.75). Catalysed by uroporphyrinogen-III synthase: J7W19_01620; uroporphyrinogen III methyltransferase / synthase: J7W19_14685.
Step 7: Uroporphyrinogen III => Coproporphyrinogen III. Uroporphyrinogen III <=> Coproporphyrinogen III + 4 CO2 (R03197, EC 4.1.1.37). Catalysed by uroporphyrinogen decarboxylase: hemE (J7W19_25000), hemE (J7W19_28195).
Step 8: Coproporphyrinogen III => Protoporphyrinogen IX. Coproporphyrinogen III + Oxygen <=> Protoporphyrinogen IX + 2 CO2 + 2 H2O (R03220, EC 1.3.3.3). Catalysed by coproporphyrinogen III oxidase: hemF (J7W19_28200).
Step 9: Protoporphyrinogen IX => Protoporphyrin. Protoporphyrinogen IX + 3 Oxygen <=> Protoporphyrin + 3 Hydrogen peroxide (R03222, EC 1.3.3.4). Catalysed by protoporphyrinogen/coproporphyrinogen III oxidase: hemG (J7W19_25025), hemG (J7W19_28185).
Step 10: Protoporphyrin => Heme. Protoporphyrin + Fe2+ <=> Heme + 2 H+ (R00310, EC 4.98.1.1). Catalysed by protoporphyrin/coproporphyrin ferrochelatase: J7W19_24515, hemH (J7W19_28190).

## Heme biosynthesis, bacteria, glutamyl-tRNA => coproporphyrin III => heme (module M00926, complete in this genome)
Step 1: L-Glutamyl-tRNA(Glu) => (S)-4-Amino-5-oxopentanoate. Reaction R04109 (J7W19_14695, J7W19_28205), as in step 2 of module M00121.
Step 2: (S)-4-Amino-5-oxopentanoate => 5-Aminolevulinate. Reaction R02272 (hemL), as in step 3 of module M00121.
Step 3: 5-Aminolevulinate => Porphobilinogen. Reaction R00036 (hemB), as in step 4 of module M00121.
Step 4: Porphobilinogen => Hydroxymethylbilane. Reaction R00084 (hemC), as in step 5 of module M00121.
Step 5: Hydroxymethylbilane => Uroporphyrinogen III. Reaction R03165 (J7W19_01620, J7W19_14685), as in step 6 of module M00121.
Step 6: Uroporphyrinogen III => Coproporphyrinogen III. Reaction R03197 (hemE), as in step 7 of module M00121.
Step 7: Coproporphyrinogen III => Coproporphyrin III. Coproporphyrinogen III + 3 Oxygen <=> Coproporphyrin III + 3 Hydrogen peroxide (R04178, EC 1.3.3.15). Catalysed by protoporphyrinogen/coproporphyrinogen III oxidase: hemG.
Step 8: Coproporphyrin III => Fe-coproporphyrin III. Fe-coproporphyrin III + 2 H+ <=> Coproporphyrin III + Fe2+ (R11329, EC 4.99.1.9). Catalysed by protoporphyrin/coproporphyrin ferrochelatase: J7W19_24515, hemH.
Step 9: Fe-coproporphyrin III => Heme. Fe-coproporphyrin III + 2 Hydrogen peroxide <=> Heme + 2 CO2 + 4 H2O (R11522, EC 1.3.98.5). Catalysed by hydrogen peroxide-dependent heme synthase: J7W19_25030.

## Siroheme biosynthesis, glutamyl-tRNA => siroheme (module M00846, complete in this genome)
Step 1: L-Glutamyl-tRNA(Glu) => (S)-4-Amino-5-oxopentanoate. Reaction R04109 (J7W19_14695, J7W19_28205), as in step 2 of module M00121.
Step 2: (S)-4-Amino-5-oxopentanoate => 5-Aminolevulinate. Reaction R02272 (hemL), as in step 3 of module M00121.
Step 3: 5-Aminolevulinate => Porphobilinogen. Reaction R00036 (hemB), as in step 4 of module M00121.
Step 4: Porphobilinogen => Hydroxymethylbilane. Reaction R00084 (hemC), as in step 5 of module M00121.
Step 5: Hydroxymethylbilane => Uroporphyrinogen III. Reaction R03165 (J7W19_01620, J7W19_14685), as in step 6 of module M00121.
Step 6: Uroporphyrinogen III => Precorrin 2. 2 S-Adenosyl-L-methionine + Uroporphyrinogen III <=> 2 S-Adenosyl-L-homocysteine + Precorrin 2 (R03194, EC 2.1.1.107). Catalysed by uroporphyrin-III C-methyltransferase / precorrin-2 dehydrogenase / sirohydrochlorin ferrochelatase: cobA (J7W19_05290); uroporphyrinogen III methyltransferase / synthase: J7W19_14685.
Step 7: Precorrin 2 => Sirohydrochlorin. Precorrin 2 + NAD+ <=> Sirohydrochlorin + NADH + H+ (R03947, EC 1.3.1.76). Catalysed by uroporphyrin-III C-methyltransferase / precorrin-2 dehydrogenase / sirohydrochlorin ferrochelatase: cobA.
Step 8: Sirohydrochlorin => Siroheme. Siroheme + 2 H+ <=> Fe2+ + Sirohydrochlorin (R02864, EC 4.99.1.4). Catalysed by uroporphyrin-III C-methyltransferase / precorrin-2 dehydrogenase / sirohydrochlorin ferrochelatase: cobA.

## Tetrahydrofolate biosynthesis, GTP => THF (module M00126, complete in this genome)
Step 1: GTP => Formamidopyrimidine nucleoside triphosphate. GTP + H2O <=> Formamidopyrimidine nucleoside triphosphate (R00428, EC 3.5.4.16). Catalysed by GTP cyclohydrolase IA: folE (J7W19_17990).
Step 2: Formamidopyrimidine nucleoside triphosphate => 2,5-Diaminopyrimidine nucleoside triphosphate. Formamidopyrimidine nucleoside triphosphate + H2O <=> 2,5-Diaminopyrimidine nucleoside triphosphate + Formate (R05046, EC 3.5.4.16). Catalysed by GTP cyclohydrolase IA: folE.
Step 3: 2,5-Diaminopyrimidine nucleoside triphosphate <=> 2,5-Diamino-6-(5'-triphosphoryl-3',4'-trihydroxy-2'-oxopentyl)-amino-4-oxopyrimidine (R05048, EC 3.5.4.16). Catalysed by GTP cyclohydrolase IA: folE.
Step 4: 2,5-Diamino-6-(5'-triphosphoryl-3',4'-trihydroxy-2'-oxopentyl)-amino-4-oxopyrimidine => 7,8-Dihydroneopterin 3'-triphosphate. 7,8-Dihydroneopterin 3'-triphosphate + H2O <=> 2,5-Diamino-6-(5'-triphosphoryl-3',4'-trihydroxy-2'-oxopentyl)-amino-4-oxopyrimidine (R04639, EC 3.5.4.16). Catalysed by GTP cyclohydrolase IA: folE.
Step 5: 7,8-Dihydroneopterin 3'-triphosphate => Dihydroneopterin phosphate. Reaction R04638.
Step 6: Dihydroneopterin phosphate => 7,8-Dihydroneopterin. Reaction R04621.
  Alternative to steps 5-6: 7,8-Dihydroneopterin 3'-triphosphate => 7,8-Dihydroneopterin. 7,8-Dihydroneopterin 3'-triphosphate + 3 H2O <=> 7,8-Dihydroneopterin + 3 Orthophosphate (R04620, EC 3.1.3.1). Catalysed by alkaline phosphatase D: J7W19_08060, J7W19_25475.
Step 7: 7,8-Dihydroneopterin => 6-(Hydroxymethyl)-7,8-dihydropterin. 7,8-Dihydroneopterin <=> Glycolaldehyde + 6-(Hydroxymethyl)-7,8-dihydropterin (R03504, EC 4.1.2.25). Catalysed by 7,8-dihydroneopterin aldolase/epimerase/oxygenase: folB (J7W19_18015).
Step 8: 6-(Hydroxymethyl)-7,8-dihydropterin => 6-Hydroxymethyl-7,8-dihydropterin diphosphate. ATP + 6-(Hydroxymethyl)-7,8-dihydropterin <=> AMP + 6-Hydroxymethyl-7,8-dihydropterin diphosphate (R03503, EC 2.7.6.3). Catalysed by 2-amino-4-hydroxy-6-hydroxymethyldihydropteridine diphosphokinase: folK (J7W19_18020).
Step 9: From the product of step 7: 6-(Hydroxymethyl)-7,8-dihydropterin => Dihydropteroate. 6-(Hydroxymethyl)-7,8-dihydropterin + 4-Aminobenzoate <=> Dihydropteroate + H2O (R03066, EC 2.5.1.15). Catalysed by dihydropteroate synthase: folP (J7W19_18005).
Step 10: From the product of step 8: 6-Hydroxymethyl-7,8-dihydropterin diphosphate => Dihydropteroate. 6-Hydroxymethyl-7,8-dihydropterin diphosphate + 4-Aminobenzoate <=> Diphosphate + Dihydropteroate (R03067, EC 2.5.1.15). Catalysed by dihydropteroate synthase: folP.
Step 11: Dihydropteroate => Dihydrofolate. ATP + Dihydropteroate + L-Glutamate <=> ADP + Orthophosphate + Dihydrofolate (R02237, EC 6.3.2.12, 6.3.2.17). Catalysed by dihydrofolate synthase / folylpolyglutamate synthase: J7W19_10590.
Step 12: Dihydrofolate <=> Tetrahydrofolate. Tetrahydrofolate + NAD+ <=> Dihydrofolate + NADH + H+ (R00936, EC 1.5.1.3). Catalysed by dihydrofolate reductase: J7W19_25430. Alternatively: Tetrahydrofolate + NADP+ <=> Dihydrofolate + NADPH + H+ (R00939, EC 1.5.1.3). Catalysed by dihydrofolate reductase: J7W19_25430.

## NAD biosynthesis, aspartate => quinolinate => NAD (module M00115, complete in this genome)
Step 1: L-Aspartate => Iminoaspartate. L-Aspartate + Oxygen <=> Iminoaspartate + Hydrogen peroxide (R00481, EC 1.4.3.16). Catalysed by L-aspartate oxidase: J7W19_18105.
Step 2: Iminoaspartate => Quinolinate. Quinolinate + 2 H2O + Orthophosphate <=> Iminoaspartate + Glycerone phosphate (R04292, EC 2.5.1.72). Catalysed by quinolinate synthase: nadA (J7W19_08580).
Step 3: Quinolinate => Nicotinate D-ribonucleotide. Nicotinate D-ribonucleotide + Diphosphate + CO2 <=> Quinolinate + 5-Phospho-alpha-D-ribose 1-diphosphate (R03348, EC 2.4.2.19). Catalysed by nicotinate-nucleotide pyrophosphorylase (carboxylating): J7W19_18110.
Step 4: Nicotinate D-ribonucleotide => Deamino-NAD+. ATP + Nicotinate D-ribonucleotide <=> Diphosphate + Deamino-NAD+ (R03005, EC 2.7.7.18). Catalysed by nicotinate-nucleotide adenylyltransferase: nadD (J7W19_10470).
Step 5: Deamino-NAD+ => NAD+. ATP + Deamino-NAD+ + Ammonia <=> AMP + Diphosphate + NAD+ (R00189, EC 6.3.1.5). Catalysed by NAD+ synthase: nadE (J7W19_09250). Alternatively: ATP + Deamino-NAD+ + L-Glutamine + H2O <=> AMP + Diphosphate + NAD+ + L-Glutamate (R00257, EC 6.3.5.1). Catalysed by NAD+ synthase (glutamine-hydrolysing): J7W19_08965.

## Menaquinone biosynthesis, futalosine pathway (module M00930, complete in this genome)
Step 1: Chorismate => 3-[(1-Carboxyvinyl)oxy]benzoate. Chorismate <=> 3-[(1-Carboxyvinyl)oxy]benzoate + H2O (R10666, EC 4.2.1.151). Catalysed by chorismate dehydratase: J7W19_14475.
Step 2: 3-[(1-Carboxyvinyl)oxy]benzoate => 6-Amino-6-deoxyfutalosine. S-Adenosyl-L-methionine + 3-[(1-Carboxyvinyl)oxy]benzoate + H2O <=> 6-Amino-6-deoxyfutalosine + L-Methionine + HCO3- (R10667, EC 2.5.1.120). Catalysed by aminodeoxyfutalosine synthase: mqnE (J7W19_14540).
Step 3: 6-Amino-6-deoxyfutalosine => Futalosine. 6-Amino-6-deoxyfutalosine + H2O <=> Futalosine + Ammonia (R10695, EC 3.5.4.40). Catalysed by aminodeoxyfutalosine deaminase: J7W19_23725.
Step 4: Futalosine => Dehypoxanthine futalosine. Futalosine + H2O <=> Dehypoxanthine futalosine + Hypoxanthine (R08587, EC 3.2.2.26). Catalysed by futalosine hydrolase: J7W19_19155.
Step 5: Dehypoxanthine futalosine => Cyclic dehypoxanthine futalosine. Dehypoxanthine futalosine + S-Adenosyl-L-methionine <=> Cyclic dehypoxanthine futalosine + 5'-Deoxyadenosine + L-Methionine (R08588, EC 1.21.98.1). Catalysed by cyclic dehypoxanthinyl futalosine synthase: mqnC (J7W19_14455).
Step 6: Cyclic dehypoxanthine futalosine => 1,4-Dihydroxy-6-naphthoate. Cyclic dehypoxanthine futalosine <=> 1,4-Dihydroxy-6-naphthoate + Glycerone (R08589, EC 4.1.99.29). Catalysed by 5,8-dihydroxy-2-naphthoate synthase: J7W19_19150.

## Pyrimidine ribonucleotide biosynthesis, UMP => UDP/UTP,CDP/CTP (module M00052, complete in this genome)
Step 1: UMP <=> UDP. ATP + UMP <=> ADP + UDP (R00158, EC 2.7.4.22). Catalysed by uridylate kinase: J7W19_23640.
Step 2: UDP <=> UTP. ATP + UDP <=> ADP + UTP (R00156, EC 2.7.4.6). Catalysed by nucleoside-diphosphate kinase: ndk (J7W19_10580).
Step 3: UTP => CTP. ATP + UTP + Ammonia <=> ADP + Orthophosphate + CTP (R00571, EC 6.3.4.2). Catalysed by CTP synthase: J7W19_06720. Alternatively: ATP + UTP + L-Glutamine + H2O <=> ADP + Orthophosphate + CTP + L-Glutamate (R00573, EC 6.3.4.2). Catalysed by CTP synthase: J7W19_06720.
Step 4: CTP <=> CDP. ATP + CDP <=> ADP + CTP (R00570, EC 2.7.4.6). Catalysed by nucleoside-diphosphate kinase: ndk.

## Coenzyme A biosynthesis, pantothenate => CoA (module M00120, complete in this genome)
Step 1: Pantothenate => D-4'-Phosphopantothenate. ATP + Pantothenate <=> ADP + D-4'-Phosphopantothenate (R03018, EC 2.7.1.33). Catalysed by type I pantothenate kinase: J7W19_13720; type III pantothenate kinase: J7W19_18115.
Step 2: D-4'-Phosphopantothenate => (R)-4'-Phosphopantothenoyl-L-cysteine. CTP + D-4'-Phosphopantothenate + L-Cysteine <=> CMP + Diphosphate + (R)-4'-Phosphopantothenoyl-L-cysteine (R04231, EC 6.3.2.5). Catalysed by phosphopantothenoylcysteine decarboxylase / phosphopantothenate---cysteine ligase: coaBC (J7W19_04885).
Step 3: (R)-4'-Phosphopantothenoyl-L-cysteine => Pantetheine 4'-phosphate. (R)-4'-Phosphopantothenoyl-L-cysteine <=> Pantetheine 4'-phosphate + CO2 (R03269, EC 4.1.1.36). Catalysed by phosphopantothenoylcysteine decarboxylase / phosphopantothenate---cysteine ligase: coaBC.
Step 4: Pantetheine 4'-phosphate => Dephospho-CoA. ATP + Pantetheine 4'-phosphate <=> Diphosphate + Dephospho-CoA (R03035, EC 2.7.7.3). Catalysed by pantetheine-phosphate adenylyltransferase: coaD (J7W19_23405).
Step 5: Dephospho-CoA => CoA. ATP + Dephospho-CoA <=> ADP + CoA (R00130, EC 2.7.1.24). Catalysed by dephospho-CoA kinase: J7W19_07640.

## Biotin biosynthesis, pimeloyl-ACP/CoA => biotin (module M00123, complete in this genome)
Step 1: Pimeloyl-[acyl-carrier protein] => 8-Amino-7-oxononanoate. Pimeloyl-[acyl-carrier protein] + L-Alanine <=> 8-Amino-7-oxononanoate + Acyl-carrier protein + CO2 (R10124, EC 2.3.1.47). Catalysed by 8-amino-7-oxononanoate synthase: J7W19_30265.
Step 2: New starting compound: Pimeloyl-CoA => 8-Amino-7-oxononanoate. Pimeloyl-CoA + L-Alanine <=> 8-Amino-7-oxononanoate + CoA + CO2 (R03210, EC 2.3.1.47). Catalysed by 8-amino-7-oxononanoate synthase: J7W19_30265.
Step 3: 8-Amino-7-oxononanoate => 7,8-Diaminononanoate. S-Adenosyl-L-methionine + 8-Amino-7-oxononanoate <=> S-Adenosyl-4-methylthio-2-oxobutanoate + 7,8-Diaminononanoate (R03231, EC 2.6.1.62). Catalysed by adenosylmethionine---8-amino-7-oxononanoate aminotransferase: J7W19_30255.
Step 4: 7,8-Diaminononanoate => Dethiobiotin. ATP + 7,8-Diaminononanoate + CO2 <=> ADP + Orthophosphate + Dethiobiotin (R03182, EC 6.3.3.3). Catalysed by dethiobiotin synthetase: bioD (J7W19_30250).
Step 5: Dethiobiotin => Biotin. Dethiobiotin + Sulfur donor + 2 S-Adenosyl-L-methionine + 2 e- + 2 H+ <=> Biotin + 2 L-Methionine + 2 5'-Deoxyadenosine (R01078, EC 2.8.1.6). Catalysed by biotin synthase: bioB (J7W19_30260).

## Adenine ribonucleotide biosynthesis, IMP => ADP,ATP (module M00049, complete in this genome)
Step 1: IMP => N6-(1,2-Dicarboxyethyl)-AMP. GTP + IMP + L-Aspartate <=> GDP + Orthophosphate + N6-(1,2-Dicarboxyethyl)-AMP (R01135, EC 6.3.4.4). Catalysed by adenylosuccinate synthase: J7W19_15185.
Step 2: N6-(1,2-Dicarboxyethyl)-AMP => AMP. N6-(1,2-Dicarboxyethyl)-AMP <=> Fumarate + AMP (R01083, EC 4.3.2.2). Catalysed by adenylosuccinate lyase: J7W19_30215.
Step 3: AMP => ADP. ATP + AMP <=> 2 ADP (R00127, EC 2.7.4.3). Catalysed by adenylate kinase: J7W19_13800.
Step 4: ADP => ATP. ATP + NDP <=> ADP + Nucleoside triphosphate (R00331, EC 2.7.4.6). Catalysed by nucleoside-diphosphate kinase: ndk.

## Lipoic acid biosynthesis, plants and bacteria, octanoyl-ACP => dihydrolipoyl-E2/H (module M00881, complete in this genome)
Step 1: Octanoyl-[acp] => [Lipoyl-carrier protein E2]-N6-octanoyl-L-lysine. Octanoyl-[acp] + Lipoyl-carrier protein E2 <=> [Lipoyl-carrier protein E2]-N6-octanoyl-L-lysine + Acyl-carrier protein (R12427, EC 2.3.1.181). Catalysed by lipoyl(octanoyl) transferase: lipB (J7W19_08700).
Step 2: [Lipoyl-carrier protein E2]-N6-octanoyl-L-lysine => Enzyme N6-(dihydrolipoyl)lysine. [Lipoyl-carrier protein E2]-N6-octanoyl-L-lysine + [Fe-S] cluster scaffold protein carrying a [4Fe-4S]2+ cluster + 2 S-Adenosyl-L-methionine + 2 Reduced [2Fe-2S] ferredoxin + 8 H+ <=> Enzyme N6-(dihydrolipoyl)lysine + [Fe-S] cluster scaffold protein + 2 Hydrogen sulfide + 4 Fe2+ + 2 L-Methionine + 2 5'-Deoxyadenosine + 2 Oxidized [2Fe-2S] ferredoxin (R12423, EC 2.8.1.8). Catalysed by lipoyl synthase: lipA (J7W19_08705).
Step 3: From the substrate of step 1: Octanoyl-[acp] => [Glycine cleavage system H]-N6-octanoyl-L-lysine. Octanoyl-[acp] + Glycine cleavage system H <=> [Glycine cleavage system H]-N6-octanoyl-L-lysine + Acyl-carrier protein (R12428, EC 2.3.1.181). Catalysed by lipoyl(octanoyl) transferase: lipB.
Step 4: [Glycine cleavage system H]-N6-octanoyl-L-lysine => Dihydrolipoylprotein. [Glycine cleavage system H]-N6-octanoyl-L-lysine + [Fe-S] cluster scaffold protein carrying a [4Fe-4S]2+ cluster + 2 S-Adenosyl-L-methionine + 2 Reduced [2Fe-2S] ferredoxin + 8 H+ <=> Dihydrolipoylprotein + [Fe-S] cluster scaffold protein + 2 Hydrogen sulfide + 4 Fe2+ + 2 L-Methionine + 2 5'-Deoxyadenosine + 2 Oxidized [2Fe-2S] ferredoxin (R12424, EC 2.8.1.8). Catalysed by lipoyl synthase: lipA.

## Cobalamin biosynthesis, aerobic, uroporphyrinogen III => precorrin 2 => cobyrinate a,c-diamide (module M00925, partly present)
Step 1: Uroporphyrinogen III => Precorrin 2. Reaction R03194 (cobA, J7W19_14685), as in step 6 of module M00846.
Step 2: Precorrin 2 => Precorrin 3A. S-Adenosyl-L-methionine + Precorrin 2 <=> S-Adenosyl-L-homocysteine + Precorrin 3A + H+ (R03948, EC 2.1.1.130). Catalysed by precorrin-2 C20-methyltransferase / precorrin-3B C17-methyltransferase: J7W19_28805.
Step 3: Precorrin 3A => Precorrin 3B. Precorrin 3A + Oxygen + NADH + H+ <=> Precorrin 3B + NAD+ + H2O (R05217, EC 1.14.13.83). Catalysed by precorrin-3B synthase: J7W19_28820.
Step 4: Precorrin 3B => Precorrin 4. S-Adenosyl-L-methionine + Precorrin 3B <=> S-Adenosyl-L-homocysteine + Precorrin 4 (R05180, EC 2.1.1.131). Catalysed by precorrin-2 C20-methyltransferase / precorrin-3B C17-methyltransferase: J7W19_28805.
Step 5: Precorrin 4 => Precorrin 5. S-Adenosyl-L-methionine + Precorrin 4 <=> S-Adenosyl-L-homocysteine + Precorrin 5 (R05181, EC 2.1.1.133). Catalysed by precorrin-4/cobalt-precorrin-4 C11-methyltransferase: cobM (J7W19_28770).
Step 6: Precorrin 5 => Precorrin 6X. Reaction R05219.
Step 7: Precorrin 6X => Precorrin 6Y. Precorrin 6Y + NADP+ <=> Precorrin 6X + NADPH + H+ (R05150, EC 1.3.1.54). Catalysed by precorrin-6A/cobalt-precorrin-6A reductase: J7W19_28795.
Step 8: Precorrin 6Y => Precorrin 8X. 2 S-Adenosyl-L-methionine + Precorrin 6Y <=> 2 S-Adenosyl-L-homocysteine + Precorrin 8X + CO2 (R05149, EC 2.1.1.132). Catalysed by precorrin-6B C5,15-methyltransferase / cobalt-precorrin-6B C5,C15-methyltransferase: cbiE (J7W19_05300), cbiE (J7W19_28765).
Step 9: Precorrin 8X <=> Hydrogenobyrinate (R05177, EC 5.4.99.61). Catalysed by precorrin-8X/cobalt-precorrin-8 methylmutase: J7W19_28810.
Step 10: Hydrogenobyrinate => Hydrogenobyrinate a,c diamide. Hydrogenobyrinate + 2 L-Glutamine + 2 ATP + 2 H2O <=> Hydrogenobyrinate a,c diamide + 2 Orthophosphate + 2 L-Glutamate + 2 ADP (R05224, EC 6.3.5.9). Catalysed by cobyrinic acid a,c-diamide synthase: J7W19_07155.
Step 11: Hydrogenobyrinate a,c diamide => Cob(II)yrinate a,c diamide. Hydrogenobyrinate a,c diamide + Cobalt ion + ATP + H2O <=> Cob(II)yrinate a,c diamide + Orthophosphate + ADP + H+ (R05227, EC 6.6.1.2). Catalysed by cobaltochelatase CobN: cobN (J7W19_28825).

## Cobalamin biosynthesis, cobyrinate a,c-diamide => cobalamin (module M00122, partly present)
Step 1: Cob(II)yrinate a,c diamide => Adenosyl cobyrinate a,c diamide. 2 ATP + 2 Cob(II)yrinate a,c diamide + [Reduced NADPH---hemoprotein reductase] <=> 2 Triphosphate + 2 Adenosyl cobyrinate a,c diamide + [Oxidized NADPH---hemoprotein reductase] (R12184, EC 2.5.1.17). Catalysed by cob(I)alamin adenosyltransferase: J7W19_22305; cob(I)alamin adenosyltransferase: cobO (J7W19_07150).
Step 2: Adenosyl cobyrinate a,c diamide => Adenosyl cobyrinate hexaamide. Reaction R05225.
Step 3: Adenosyl cobyrinate hexaamide => Adenosyl cobinamide. ATP + Adenosyl cobyrinate hexaamide + (R)-1-Aminopropan-2-ol <=> ADP + Orthophosphate + Adenosyl cobinamide (R07302, EC 6.3.1.10). Catalysed by adenosylcobinamide-phosphate synthase: J7W19_07135.
Step 4: Adenosyl cobinamide => Adenosyl cobinamide phosphate. Adenosyl cobinamide + ATP <=> Adenosyl cobinamide phosphate + ADP (R05221, EC 2.7.1.156). Catalysed by adenosylcobinamide kinase / adenosylcobinamide-phosphate guanylyltransferase: J7W19_08620. Alternatively: Adenosyl cobinamide + GTP <=> Adenosyl cobinamide phosphate + GDP (R06558, EC 2.7.1.156). Catalysed by adenosylcobinamide kinase / adenosylcobinamide-phosphate guanylyltransferase: J7W19_08620.
  Alternative to steps 3-4: Adenosyl cobyrinate hexaamide => Adenosyl cobinamide phosphate. Adenosyl cobyrinate hexaamide + D-1-Aminopropan-2-ol O-phosphate + ATP <=> Adenosyl cobinamide phosphate + ADP + Orthophosphate (R06529, EC 6.3.1.10). Catalysed by adenosylcobinamide-phosphate synthase: J7W19_07135.
Step 5: Adenosyl cobinamide phosphate => Adenosine-GDP-cobinamide. Adenosyl cobinamide phosphate + GTP <=> Adenosine-GDP-cobinamide + Diphosphate (R05222, EC 2.7.7.62). Catalysed by adenosylcobinamide kinase / adenosylcobinamide-phosphate guanylyltransferase: J7W19_08620.
Step 6: New starting compound: Dimethylbenzimidazole => N1-(5-Phospho-alpha-D-ribosyl)-5,6-dimethylbenzimidazole. Nicotinate D-ribonucleotide + Dimethylbenzimidazole <=> Nicotinate + N1-(5-Phospho-alpha-D-ribosyl)-5,6-dimethylbenzimidazole + H+ (R04148, EC 2.4.2.21). Catalysed by nicotinate-nucleotide--dimethylbenzimidazole phosphoribosyltransferase: cobT (J7W19_05295), cobT (J7W19_08625).
Step 7: N1-(5-Phospho-alpha-D-ribosyl)-5,6-dimethylbenzimidazole => alpha-Ribazole. N1-(5-Phospho-alpha-D-ribosyl)-5,6-dimethylbenzimidazole + H2O <=> alpha-Ribazole + Orthophosphate (R04594, EC 3.1.3.73). Catalysed by ribonuclease H / adenosylcobalamin/alpha-ribazole phosphatase: J7W19_09420.
Step 8: Adenosine-GDP-cobinamide + alpha-Ribazole => Cobamide coenzyme. Cobamide coenzyme + GMP <=> Adenosine-GDP-cobinamide + alpha-Ribazole (R05223, EC 2.7.8.26). Catalysed by adenosylcobinamide-GDP ribazoletransferase: J7W19_08645.

## Riboflavin biosynthesis, plants and bacteria, GTP => riboflavin/FMN/FAD (module M00125, partly present)
Step 1: GTP => 2,5-Diamino-6-(5-phospho-D-ribosylamino)pyrimidin-4(3H)-one. GTP + 4 H2O <=> Formate + 2,5-Diamino-6-(5-phospho-D-ribosylamino)pyrimidin-4(3H)-one + 2 Orthophosphate (R00425, EC 3.5.4.25). Catalysed by 3,4-dihydroxy 2-butanone 4-phosphate synthase / GTP cyclohydrolase II: J7W19_04750.
Step 2: 2,5-Diamino-6-(5-phospho-D-ribosylamino)pyrimidin-4(3H)-one => 5-Amino-6-(5'-phosphoribosylamino)uracil. 2,5-Diamino-6-(5-phospho-D-ribosylamino)pyrimidin-4(3H)-one + H2O <=> 5-Amino-6-(5'-phosphoribosylamino)uracil + Ammonia (R03459, EC 3.5.4.26). Catalysed by diaminohydroxyphosphoribosylaminopyrimidine deaminase / 5-amino-6-(5-phosphoribosylamino)uracil reductase: ribD (J7W19_04765), J7W19_10150.
Step 3: 5-Amino-6-(5'-phosphoribosylamino)uracil => 5-Amino-6-(5'-phospho-D-ribitylamino)uracil. 5-Amino-6-(5'-phospho-D-ribitylamino)uracil + NADP+ <=> 5-Amino-6-(5'-phosphoribosylamino)uracil + NADPH + H+ (R03458, EC 1.1.1.193). Catalysed by diaminohydroxyphosphoribosylaminopyrimidine deaminase / 5-amino-6-(5-phosphoribosylamino)uracil reductase: ribD, J7W19_10150.
Step 4: 5-Amino-6-(5'-phospho-D-ribitylamino)uracil => 5-Amino-6-(1-D-ribitylamino)uracil. Reaction R07280.
Step 5: New starting compound: D-Ribulose 5-phosphate => L-3,4-Dihydroxybutan-2-one 4-phosphate. D-Ribulose 5-phosphate <=> L-3,4-Dihydroxybutan-2-one 4-phosphate + Formate (R07281, EC 4.1.99.12). Catalysed by 3,4-dihydroxy 2-butanone 4-phosphate synthase / GTP cyclohydrolase II: J7W19_04750.
Step 6: 5-Amino-6-(1-D-ribitylamino)uracil + L-3,4-Dihydroxybutan-2-one 4-phosphate => 6,7-Dimethyl-8-(D-ribityl)lumazine. 5-Amino-6-(1-D-ribitylamino)uracil + L-3,4-Dihydroxybutan-2-one 4-phosphate <=> 6,7-Dimethyl-8-(D-ribityl)lumazine + 2 H2O + Orthophosphate (R04457, EC 2.5.1.78). Catalysed by 6,7-dimethyl-8-ribityllumazine synthase: J7W19_04745.
Step 7: 6,7-Dimethyl-8-(D-ribityl)lumazine => Riboflavin. 2 6,7-Dimethyl-8-(D-ribityl)lumazine <=> Riboflavin + 5-Amino-6-(1-D-ribitylamino)uracil (R00066, EC 2.5.1.9). Catalysed by riboflavin synthase: J7W19_04760.
Step 8: Riboflavin => FMN. ATP + Riboflavin <=> ADP + FMN (R00549, EC 2.7.1.26). Catalysed by riboflavin kinase / FMN adenylyltransferase: J7W19_23890.
Step 9: FMN => FAD. ATP + FMN <=> Diphosphate + FAD (R00161, EC 2.7.7.2). Catalysed by riboflavin kinase / FMN adenylyltransferase: J7W19_23890.

## De novo pyrimidine biosynthesis, glutamine (+ PRPP) => UMP (module M00051, partly present)
Step 1: L-Glutamine => Carbamoyl phosphate. 2 ATP + L-Glutamine + HCO3- + H2O <=> 2 ADP + Orthophosphate + L-Glutamate + Carbamoyl phosphate (R00575, EC 6.3.5.5). Catalysed by carbamoyl-phosphate synthase large subunit: carB (J7W19_04915); carbamoyl-phosphate synthase small subunit: carA (J7W19_04920).
